Phosphatidylcholine Biosynthesis PC(15:1(11Z)/18:0) (SMP0002626, PW002896)

Organism: Saccharomyces cerevisiae
Category: Metabolite Pathway / Metabolic

Reactions and transport
1. PE(15:1(11Z)/18:0) + S-Adenosylmethionine => S-Adenosylhomocysteine + Hydrogen Ion + PE-NMe(15:1(11Z)/18:0); catalysed by Phosphatidylethanolamine N-methyltransferase (CHO2); EC 2.1.1.17
2. PE-NMe(15:1(11Z)/18:0) + S-Adenosylmethionine => S-Adenosylhomocysteine + PE-NMe2(15:1(11Z)/18:0) + Hydrogen Ion; catalysed by Phosphatidyl-N-methylethanolamine N-methyltransferase (OPI3); EC 2.1.1.17,2.1.1.71
3. PE-NMe2(15:1(11Z)/18:0) + S-Adenosylmethionine => S-Adenosylhomocysteine + PC(15:1(11Z)/18:0) + Hydrogen Ion; catalysed by Phosphatidyl-N-methylethanolamine N-methyltransferase (OPI3)

Proteins
Phosphatidyl-N-methylethanolamine N-methyltransferase (OPI3, P05375); Phosphatidylethanolamine N-methyltransferase (CHO2, P05374)

Metabolites
Hydrogen Ion; PC(15:1(11Z)/18:0); PE(15:1(11Z)/18:0); PE-NMe(15:1(11Z)/18:0); PE-NMe2(15:1(11Z)/18:0); S-Adenosylhomocysteine; S-Adenosylmethionine

Description
Phosphatidyl ethanolamine reacts with S-adenosylmethionine through a phosphatdylethanolamine N-methyltransferase resulting in the release of hydrogen ion and S-adenosylhomocysteine an a PE-NMe. The PE-NMe reacts with S'-adenosylmethionine through a phosphotidyl-N-methylethanolamine N-methyltransferase resulting in the release of hydrogen ion, s-adenosylhomocysteine and PE-NMe2. The PE-NMe2 reacts with s-adenosylmethionine through a phosphotidyl-N-methylethanolamine N-methyltransferase resuilting in the release of hydrogen ion, s-adenosylhomocysteine and PC

References
PMID 20656373, PMID 11115895, PMID 16246068, PMID 8585325, PMID 2445736, PMID 9169869, PMID 8840504, PMID 8641269